One subsystem of Generated by getModelFromHomology using iCre (pramotec/GSMN_chlamy), a genome-scale metabolic model of an organism or community that the file does not name: 22 reactions and 38 genes.

1. acetamidase
   acetamide + H2O -> Acetate + H+ + Ammonium  (cytosol)
   Genes: g13496.t1 or g15693.t1 or g13747.t1 or g17159.t1 or g5872.t1 or g6452.t1 or g13747.t1 or g17159.t1 or g6452.t1 or g13747.t1 or g17159.t1 or g6452.t1
   Note: Included by getModelFromHomology

2. asparagine synthase (glutamine-hydrolysing)
   L-Aspartate + ATP + L-Glutamine + H2O -> AMP + L-Asparagine + L-Glutamate + H+ + Diphosphate  (cytosol)
   Genes: g7645.t1 or OLD_iCre_Cre07.g321050.t1.1
   Note: Included by getModelFromHomology

3. asparaginase, EC 3.5.1.1, 3.5.1.38, 3.5.5.4
   L-Asparagine + H2O + H+ -> L-Aspartate + Ammonium  (glyoxysome)
   Genes: g5618.t1 or g2198.t1 or g2198.t1
   Note: Included by getModelFromHomology

4. carbamoyl-phosphate synthase (ammonia), EC 6.3.4.16
   2 ATP + CO2 + H2O + Ammonium -> 2 ADP + Carbamoyl phosphate + 3 H+ + Phosphate  (chloroplast)
   Genes: g7610.t1
   Note: Included by getModelFromHomology

5. formamidase, EC 3.5.1.49
   Formamide + H2O -> Formate + H+ + Ammonium  (cytosol)
   Genes: g12821.t1
   Note: Included by getModelFromHomology

6. glutamate---ammonia ligase, mitochondria, EC 6.3.1.2
   ATP + L-Glutamate + Ammonium -> ADP + L-Glutamine + H+ + Phosphate  (mitochondria)
   Note: additional rxns from iCre1355 model

7. glycine synthase
   CO2 + 5,10-Methylenetetrahydrofolate + NADH + Ammonium -> Glycine + NAD+ + 5,6,7,8-Tetrahydrofolate  (mitochondria)
   Genes: g8508.t1 and (g6737.t1 or g5522.t1)
   Note: Included by getModelFromHomology

8. histidase
   L-Histidine -> Ammonium + Urocanate  (cytosol)
   Note: additional rxns from iCre1355 model

9. urocanase, EC 4.2.1.49
   H2O + Urocanate -> 4-Imidazolone-5-propanoate + H+  (cytosol)
   Note: additional rxns from iCre1355 model

10. 4-oxoglutaramate generation (non-enzymatic)
   4-Imidazolone-5-propanoate + 3 H2O + H+ + 2 NAD+ -> 4-oxoglutaramate + Formate + 2 NADH + Ammonium  (cytosol)
   Note: additional rxns from iCre1355 model

11. Hydrolysis (non-enzymatic)
   4-oxoglutaramate + H2O -> 2-Oxoglutarate + Ammonium  (cytosol)
   Note: additional rxns from iCre1355 model

12. nitrite reductase (NO-forming)
   Ferrocytochrome c + 2 H+ + Nitrite -> Ferricytochrome c + H2O + Nitric oxide  (chloroplast)
   Genes: (g13037.t1 or g14938.t1) and (g3557.t1 or g4305.t1)
   Note: Included by getModelFromHomology

13. Ammonia:ferredoxin oxidoreductase, EC 1.7.7.1
   6 Reduced ferredoxin + Nitrite -> 6 Oxidized ferredoxin + 2 H2O + 4 H+ + Ammonium  (chloroplast)
   Genes: (g15088.t1 or g9427.t1) and (g832.t1 or (g1357.t1 or g6355.t1 or g832.t1) or g10393.t1 or (g6176.t1 or g6355.t1) or (g3664.t1 or g3664.t1))
   Note: Included by getModelFromHomology

14. nitric oxide, NADH2:oxygen oxidoreductase, EC 1.14.12.17
   NADH + 2 Nitric oxide + 2 O2 -> H+ + NAD+ + 2 Nitrate  (cytosol)
   Genes: g3007.t1
   Note: Included by getModelFromHomology

15. nitrate reductase (NADH), EC 1.7.1.1, 1.7.1.2
   H+ + NADH + Nitrate -> H2O + NAD+ + Nitrite  (cytosol)
   Genes: g3172.t1
   Note: Included by getModelFromHomology

16. nitric oxide, NADPH2:oxygen oxidoreductase, EC 1.14.12.17
   NADPH + 2 Nitric oxide + 2 O2 -> H+ + NADP+ + 2 Nitrate  (cytosol)
   Genes: g3007.t1
   Note: Included by getModelFromHomology

17. urea carboxylase, mitochondria, EC 6.3.4.6
   ATP + Bicarbonate + Urea -> ADP + Allophanate + 2 H+ + Phosphate  (mitochondria)
   Genes: g13746.t1 or g14146.t1 or g14209.t1 or g8748.t1 or g13746.t1 or g14146.t1 or g14209.t1 or g8748.t1
   Note: Included by getModelFromHomology

18. glutamate---ammonia ligase, chloroplast, EC 6.3.1.2
   ATP + L-Glutamate + Ammonium -> ADP + L-Glutamine + H+ + Phosphate  (chloroplast)
   Genes: g11295.t1 or g19178.t1 or g6541.t1 or g11295.t1 or g19178.t1 or g6541.t1 or g11295.t1 or g19178.t1 or g6541.t1
   Note: Included by getModelFromHomology

19. glutamate synthase (NADH), EC 1.4.1.14
   2-Oxoglutarate + L-Glutamine + H+ + NADH -> 2 L-Glutamate + NAD+  (chloroplast)
   Genes: g212.t1 or g482.t1
   Note: Included by getModelFromHomology

20. glutamate dehydrogenase, EC 1.4.1.2, 1.4.1.3, 1.4.1.4
   L-Glutamate + H2O + NAD+ -> 2-Oxoglutarate + H+ + NADH + Ammonium  (chloroplast)
   Note: additional rxns from iCre1355 model

21. glutamate synthase (NADPH), EC 1.4.1.13
   2-Oxoglutarate + L-Glutamine + H+ + NADPH -> 2 L-Glutamate + NADP+  (chloroplast)
   Genes: g212.t1 or g482.t1
   Note: Included by getModelFromHomology

22. glutamate dehydrogenase [NAD(P)+], EC 1.4.1.13, 1.4.1.3, 1.4.1.4
   L-Glutamate + H2O + NADP+ -> 2-Oxoglutarate + H+ + NADPH + Ammonium  (chloroplast)
   Note: additional rxns from iCre1355 model

Subsystem: Nitrogen metabolism